Sulfur metabolism in Pseudomonas stutzeri DSM 10701
Subsystem of Path2Models BMID000000142371, a genome-scale metabolic model of Pseudomonas stutzeri DSM 10701. It holds 12 reactions and 12 genes.
The model assigns no subsystems; reactions are grouped by the KEGG pathway of their KEGG reaction, so a group may be only a fragment of its pathway. Arrows are two-way because the pipeline did not curate directions.

- acetate + L-cysteine zwitterion <-> O-acetyl-L-serine zwitterion + hydrogen sulfide in the intracellular. O3-acetyl-L-serine:hydrogen-sulfide 2-amino-2-carboxyethyltransferase (EC 2.5.1.47, 2.5.1.49, 2.5.1.65, 4.2.99.8), encoded by PSJM300_08415 or PSJM300_12400.
- CoA + O-acetyl-L-serine zwitterion <-> acetyl-CoA(4-) + L-serine in the intracellular. acetyl-CoA:L-serine O-acetyltransferase (EC 2.3.1.30), encoded by PSJM300_08090 or PSJM300_12835 or PSJM300_12925.
- O-succinyl-L-homoserinate(1-) + hydrogen sulfide <-> homocysteine zwitterion + succinate(2-) in the intracellular. O4-succinyl-L-homoserine:hydrogen sulfide S-(3-amino-3-carboxypropyl)transferase (EC 2.5.1.-, 2.5.1.48, 4.2.99.9), encoded by PSJM300_07035.
- 3 H2O + 3 NADP(+) + hydrogen sulfide <-> 3 H(+) + 3 NADPH + HSO(3)(-) in the intracellular. hydrogen-sulfide:NADP+ oxidoreductase (EC 1.8.1.2, 1.8.2.2), encoded by PSJM300_03640 or PSJM300_08920.
- H(+) + thioredoxin disulfide + adenosine 3',5'-bisphosphate + HSO(3)(-) <-> thioredoxin + 3'-phosphoadenosine-5'-phosphosulfate in the intracellular. adenosine 3',5'-bisphosphate,sulfite:oxidized-thioredoxin oxidoreductase (3'-phosphoadenosine-5'-phosphosulfate -forming) (EC 1.8.4.8), encoded by PSJM300_11505.
- H(+) + 3'-phosphoadenosine-5'-phosphosulfate + ADP <-> adenosine 5'-phosphosulfate + ATP in the intracellular. ATP:adenylylsulfate 3'-phosphotransferase (EC 2.7.1.25), encoded by PSJM300_03915 or PSJM300_17995.
- H(+) + ATP + sulfate <-> diphosphate(3-) + adenosine 5'-phosphosulfate in the intracellular. ATP:sulfate adenylyltransferase (EC 2.7.7.4), encoded by PSJM300_03905 or PSJM300_03915.
- H2O + 3'-phosphoadenosine-5'-phosphosulfate <-> adenosine 5'-phosphosulfate + phosphate in the intracellular. 3'-Phospho-5'-adenylyl sulfate 3'-phosphohydrolase (EC 3.1.3.7), encoded by PSJM300_17995 or PSJM300_03915.
- H(+) + sulfate + ADP <-> adenosine 5'-phosphosulfate + phosphate in the intracellular. ADP:sulfate adenylyltransferase (EC 2.7.7.5), encoded by PSJM300_03905 or PSJM300_03915.
- H2O + adenosine 5'-phosphosulfate <-> 2 H(+) + AMP + sulfate in the intracellular. Adenylylsulfate sulfohydrolase (EC 3.6.2.1), encoded by PSJM300_03905 or PSJM300_03915.
- 8 H(+) + 3 reduced ferredoxin + HSO(3)(-) <-> 3 oxidized ferredoxin + 3 H2O + hydrogen sulfide in the intracellular. Hydrogen-sulfide:ferredoxin oxidoreductase (EC 1.8.7.1), encoded by PSJM300_03640 or PSJM300_08920.
- 3 H2O + hydrogen sulfide + an oxidized electron acceptor <-> 6 H(+) + AH2 + HSO(3)(-) in the intracellular. hydrogen-sulfide:acceptor oxidoreductase (EC 1.8.99.1), encoded by PSJM300_03640 or PSJM300_08920.

Genes: PSJM300_03905, PSJM300_03915, PSJM300_17995, PSJM300_07035, PSJM300_08415, PSJM300_12400, PSJM300_08090, PSJM300_12835, PSJM300_12925, PSJM300_11505, PSJM300_03640, PSJM300_08920